Histidine metabolism - Corynebacterium glutamicum R
KEGG pathway cgt00340
Organism: Corynebacterium glutamicum R (Prokaryotes > Bacteria > Actinomycetota > Corynebacterium)
The steps and any description are KEGG's general ones. This genome's genes are matched to them by orthology.
Class: Metabolism > Amino acid metabolism

## Histidine biosynthesis, PRPP => histidine (module M00026, complete in this genome)
1) 5-Phospho-alpha-D-ribose 1-diphosphate <=> 1-(5-Phospho-D-ribosyl)-ATP. 1-(5-Phospho-D-ribosyl)-ATP + Diphosphate <=> ATP + 5-Phospho-alpha-D-ribose 1-diphosphate (R01071, EC 2.4.2.17). Catalysed by ATP phosphoribosyltransferase: cgR_1564.
2) 1-(5-Phospho-D-ribosyl)-ATP => Phosphoribosyl-AMP. 1-(5-Phospho-D-ribosyl)-ATP + H2O <=> Phosphoribosyl-AMP + Diphosphate (R04035, EC 3.6.1.31). Catalysed by phosphoribosyl-ATP pyrophosphohydrolase: cgR_1565.
3) Phosphoribosyl-AMP => 5-(5-Phospho-D-ribosylaminoformimino)-1-(5-phosphoribosyl)-imidazole-4-carboxamide. Phosphoribosyl-AMP + H2O <=> 5-(5-Phospho-D-ribosylaminoformimino)-1-(5-phosphoribosyl)-imidazole-4-carboxamide (R04037, EC 3.5.4.19). Catalysed by phosphoribosyl-AMP cyclohydrolase: cgR_1977.
4) 5-(5-Phospho-D-ribosylaminoformimino)-1-(5-phosphoribosyl)-imidazole-4-carboxamide <=> N-(5'-Phospho-D-1'-ribulosylformimino)-5-amino-1-(5''-phospho-D-ribosyl)-4-imidazolecarboxamide (R04640, EC 5.3.1.16). Catalysed by phosphoribosyl isomerase A: cgR_1980.
5) N-(5'-Phospho-D-1'-ribulosylformimino)-5-amino-1-(5''-phospho-D-ribosyl)-4-imidazolecarboxamide => D-erythro-1-(Imidazol-4-yl)glycerol 3-phosphate. N-(5'-Phospho-D-1'-ribulosylformimino)-5-amino-1-(5''-phospho-D-ribosyl)-4-imidazolecarboxamide + L-Glutamine <=> D-erythro-1-(Imidazol-4-yl)glycerol 3-phosphate + 1-(5'-Phosphoribosyl)-5-amino-4-imidazolecarboxamide + L-Glutamate (R04558, EC 4.3.2.10). Catalysed by imidazole glycerol-phosphate synthase subunit HisF: cgR_1978; imidazole glycerol-phosphate synthase subunit HisH: cgR_1981.
6) D-erythro-1-(Imidazol-4-yl)glycerol 3-phosphate => 3-(Imidazol-4-yl)-2-oxopropyl phosphate. D-erythro-1-(Imidazol-4-yl)glycerol 3-phosphate <=> 3-(Imidazol-4-yl)-2-oxopropyl phosphate + H2O (R03457, EC 4.2.1.19). Catalysed by imidazoleglycerol-phosphate dehydratase: cgR_1984.
7) 3-(Imidazol-4-yl)-2-oxopropyl phosphate <=> L-Histidinol phosphate. L-Histidinol phosphate + 2-Oxoglutarate <=> 3-(Imidazol-4-yl)-2-oxopropyl phosphate + L-Glutamate (R03243, EC 2.6.1.9). Catalysed by histidinol-phosphate aminotransferase: cgR_1985, cgR_0297.
8) L-Histidinol phosphate => L-Histidinol. L-Histidinol phosphate + H2O <=> L-Histidinol + Orthophosphate (R03013, EC 3.1.3.15). Catalysed by histidinol-phosphatase: cgR_0904.
9) L-Histidinol => L-Histidinal. L-Histidinol + NAD+ <=> L-Histidinal + NADH + H+ (R03012, EC 1.1.1.23). Catalysed by histidinol dehydrogenase: cgR_1986.
10) L-Histidinal => L-Histidine. L-Histidinal + H2O + NAD+ <=> L-Histidine + NADH + H+ (R01163, EC 1.1.1.23). Catalysed by histidinol dehydrogenase: cgR_1986.

## Further reactions
Imidazole-4-acetaldehyde => Imidazole-4-acetate. Imidazole-4-acetaldehyde + NAD+ + H2O <=> Imidazole-4-acetate + NADH + H+ (R04065, EC 1.2.1.3). Catalysed by aldehyde dehydrogenase (NAD+): cgR_2330, cgR_2572, cgR_0659.

## Modules complete in this genome
Histidine biosynthesis, PRPP => histidine (M00026)
